linustatin bioactivation in [Clostridium] innocuum
Subsystem of I46 (AGStecher/OMM12-Resource), a genome-scale metabolic model of [Clostridium] innocuum. It holds 15 reactions and 5 genes.

reaction | equation | compartment | EC | gene rule | PMID
cellobiose glucohydrolase | H2O + CELB => 2 beta-D-Glucose | cytosol | 3.2.1.21 | QQR24715_1 or QQR25383_1 or QQR27597_1 or QQR27977_1 or QQR28205_1 | -
cellobiose glucohydrolase | H2O + CELB => 2 D-Glucose | cytosol | 3.2.1.21 | QQR24715_1 or QQR25383_1 or QQR27597_1 or QQR27977_1 or QQR28205_1 | -
beta-glucosidase (methyl-alpha-D-glucoside) | H2O + alpha-Methyl-D-glucoside <=> D-Glucose + Methanol | cytosol | 3.2.1.21 | QQR24715_1 or QQR25383_1 or QQR27597_1 or QQR27977_1 or QQR28205_1 | -
beta-glucosidase | H2O + beta-Methylglucoside <=> D-Glucose + Methanol | cytosol | 3.2.1.21 | QQR24715_1 or QQR25383_1 or QQR27597_1 or QQR27977_1 or QQR28205_1 | -
beta-D-Glucosyl-2-coumarinate glucohydrolase | H2O + beta-D-Glucosyl-2-coumarinate => D-Glucose + 2-Coumarinate | cytosol | 3.2.1.21 | QQR24715_1 or QQR25383_1 or QQR27597_1 or QQR27977_1 or QQR28205_1 | -
D-Glucoside glucohydrolase | H2O + D-Glucoside => D-Glucose + ROH | cytosol | 3.2.1.21 | QQR24715_1 or QQR25383_1 or QQR27597_1 or QQR27977_1 or QQR28205_1 | -
Cyanoglycoside glucohydrolase | H2O + Cyanoglycoside => D-Glucose + Cyanohydrin | cytosol | 3.2.1.21 | QQR24715_1 or QQR25383_1 or QQR27597_1 or QQR27977_1 or QQR28205_1 | -
cellobiose glucohydrolase | H2O + beta-Cellobiose => 2 beta-D-Glucose | cytosol | 3.2.1.21 | QQR24715_1 or QQR25383_1 or QQR27597_1 or QQR27977_1 or QQR28205_1 | -
cellobiose glucohydrolase | H2O + alpha-Cellobiose => 2 ALPHA-D-GLUCOSE | cytosol | 3.2.1.21 | QQR24715_1 or QQR25383_1 or QQR27597_1 or QQR27977_1 or QQR28205_1 | -
Cyanoglycoside glucohydrolase | H2O + Cyanoglycoside => beta-D-Glucose + Cyanohydrin | cytosol | 3.2.1.21 | QQR24715_1 or QQR25383_1 or QQR27597_1 or QQR27977_1 or QQR28205_1 | -
Cyanoglycoside glucohydrolase | H2O + Cyanoglycoside => Cyanohydrin + ALPHA-D-GLUCOSE | cytosol | 3.2.1.21 | QQR24715_1 or QQR25383_1 or QQR27597_1 or QQR27977_1 or QQR28205_1 | -
beta-D-Glucosyl-2-coumarinate glucohydrolase | H2O + beta-D-Glucosyl-2-coumarinate => beta-D-Glucose + 2-Coumarinate | cytosol | 3.2.1.21 | QQR24715_1 or QQR25383_1 or QQR27597_1 or QQR27977_1 or QQR28205_1 | -
beta-D-Glucosyl-2-coumarinate glucohydrolase | H2O + beta-D-Glucosyl-2-coumarinate => 2-Coumarinate + ALPHA-D-GLUCOSE | cytosol | 3.2.1.21 | QQR24715_1 or QQR25383_1 or QQR27597_1 or QQR27977_1 or QQR28205_1 | -
1,4-beta-D-Glucan glucohydrolase | H2O + Cellulose => beta-D-Glucose | cytosol | 3.2.1.21 | QQR24715_1 or QQR25383_1 or QQR27597_1 or QQR27977_1 or QQR28205_1 | -
Extracellular cellulose degradation | 499 H2O + Cellulose-e0 => 500 D-Glucose | extracellular space | 3.2.1.21 | QQR24715_1 or QQR25383_1 or QQR27597_1 or QQR27977_1 or QQR28205_1 | -